Vitamin E metabolism in Homo sapiens
Subsystem of ecModel_batch (SysBioChalmers/EnzymeConstrained_humanModels), a genome-scale metabolic model of Homo sapiens. It holds 38 reactions and 43 genes.
The model file names no subsystems; reactions are grouped by the subsystem or pathway that their identifiers have in BiGG, VMH, KEGG or MetaCyc, so a group may be only a fragment of its pathway.

1. HMR_6434
   9-carboxy-alpha-tocotrienol + ATP + CoA + 3 H+ + H2O + NAD+ + O2 -> 7-carboxy-alpha-tocotrienol + AMP + H2O2 + NADH + PPi + propanoyl-CoA  (mitochondria)
   Genes: ACAA1 or HSD17B10 or HADHA or ACOX3 or ACOT7 or ACOT8 or DECR1 or ACOT2 or ECHS1 or SLC27A1 or HSD17B4 or BAAT or HADHB or HADH or SLC27A2 or SLC27A3 or AASDH or ACOX1 or ACSF2 or SLC27A4 or ACAA2 or ECI1 or ACSF3 or ACOT4 or ACOT1 or ECI2 or AMACR or DECR2

2. (arm)
   7-carboxy-alpha-tocotrienol + ATP + CoA + 3 H+ + H2O + NAD+ + O2 -> pmet_HMR_6435  (mitochondria)
   Genes: ACAA1 or HSD17B10 or HADHA or ACOX3 or ACOT7 or ACOT8 or DECR1 or ACOT2 or ECHS1 or SLC27A1 or HSD17B4 or BAAT or HADHB or HADH or SLC27A2 or SLC27A3 or AASDH or ACOX1 or ACSF2 or SLC27A4 or ACAA2 or ECI1 or ACSF3 or ACOT4 or ACOT1 or ECI2 or AMACR or DECR2

3. HMR_6447
   13-carboxy-gamma-tocotrienol + ATP + CoA + 3 H+ + H2O + NAD+ + O2 -> 11-carboxy-gamma-tocotrienol + AMP + H2O2 + NADH + PPi + propanoyl-CoA  (mitochondria)
   Genes: CYP4F11 or CYP4F22 or CYP4F2 or CYP4F8 or CYP4F3

4. (arm)
   11-carboxy-gamma-tocotrienol + ATP + CoA + H+ + H2O + NAD+ + O2 -> pmet_HMR_6448  (mitochondria)
   Genes: ACAA1 or HSD17B10 or HADHA or ACOX3 or ACOT7 or ACOT8 or DECR1 or ACOT2 or ECHS1 or SLC27A1 or HSD17B4 or BAAT or HADHB or HADH or SLC27A2 or SLC27A3 or AASDH or ACOX1 or ACSF2 or SLC27A4 or ACAA2 or ECI1 or ACSF3 or ACOT4 or ACOT1 or ECI2 or AMACR or DECR2

5. HMR_6470
   13-carboxy-gamma-tocopherol + ATP + CoA + H+ + H2O + NAD+ + O2 -> 11-carboxy-gamma-chromanol + AMP + H2O2 + NADH + PPi + propanoyl-CoA  (mitochondria)
   Genes: CYP4F11 or CYP4F22 or CYP4F2 or CYP4F8 or CYP4F3

6. (arm)
   11-carboxy-gamma-chromanol + ATP + CoA + H+ + H2O + NAD+ + O2 -> pmet_HMR_6471  (mitochondria)
   Genes: ACAA1 or HSD17B10 or HADHA or ACOX3 or ACOT7 or ACOT8 or ACOT2 or ECHS1 or SLC27A1 or HSD17B4 or BAAT or HADHB or HADH or SLC27A2 or SLC27A3 or AASDH or ACOX1 or ACSF2 or SLC27A4 or ACAA2 or ACSF3 or ACOT4 or ACOT1 or AMACR

7. HMR_6482
   13-carboxy-alpha-tocopherol + ATP + CoA + H+ + H2O + NAD+ + O2 -> 11-carboxy-alpha-chromanol + AMP + H2O2 + NADH + PPi + propanoyl-CoA  (mitochondria)
   Genes: CYP4F11 or CYP4F22 or CYP4F2 or CYP4F8 or CYP4F3

8. (arm)
   11-carboxy-alpha-chromanol + ATP + CoA + H+ + H2O + NAD+ + O2 -> pmet_HMR_6484  (mitochondria)
   Genes: ACAA1 or HSD17B10 or HADHA or ACOX3 or ACOT7 or ACOT8 or ACOT2 or ECHS1 or SLC27A1 or HSD17B4 or BAAT or HADHB or HADH or SLC27A2 or SLC27A3 or AASDH or ACOX1 or ACSF2 or SLC27A4 or ACAA2 or ACSF3 or ACOT4 or ACOT1 or AMACR

9. (arm)
   alpha-tocotrienol + H+ + NADPH + O2 -> pmet_HMR_6426  (cytosol)
   Genes: CYP4F11 or CYP4F22 or CYP4F2 or CYP4F8 or CYP4F3

10. (arm)
   alpha-tocotrienol + H+ + NADPH + O2 -> pmet_HMR_6427  (endoplasmic reticulum)
   Genes: CYP4F11 or CYP4F22 or CYP4F2 or CYP4F8 or CYP4F3

11. (arm)
   13-hydroxy-alpha-tocotrienol + NADPH + O2 -> pmet_HMR_6428  (cytosol)
   Genes: CYP4F11 or CYP4F22 or CYP4F2 or CYP4F8 or CYP4F3

12. (arm)
   13-hydroxy-alpha-tocotrienol + NADPH + O2 -> pmet_HMR_6429  (endoplasmic reticulum)
   Genes: CYP4F11 or CYP4F22 or CYP4F2 or CYP4F8 or CYP4F3

13. (arm)
   13-carboxy-alpha-tocotrienol + ATP + CoA + 3 H+ + H2O + NAD+ + O2 -> pmet_HMR_6432  (mitochondria)
   Genes: ACAA1 or HSD17B10 or HADHA or ACOX3 or ACOT7 or ACOT8 or ACOT2 or ECHS1 or SLC27A1 or HSD17B4 or BAAT or HADHB or HADH or SLC27A2 or SLC27A3 or AASDH or ACOX1 or ACSF2 or SLC27A4 or ACAA2 or ACSF3 or ACOT4 or ACOT1 or AMACR

14. (arm)
   11-carboxy-alpha-tocotrienol + ATP + CoA + H+ + H2O + NAD+ + O2 -> pmet_HMR_6433  (mitochondria)
   Genes: ACAA1 or HSD17B10 or HADHA or ACOX3 or ACOT7 or ACOT8 or DECR1 or ACOT2 or ECHS1 or SLC27A1 or HSD17B4 or BAAT or HADHB or HADH or SLC27A2 or SLC27A3 or AASDH or ACOX1 or ACSF2 or SLC27A4 or ACAA2 or ECI1 or ACSF3 or ACOT4 or ACOT1 or ECI2 or AMACR or DECR2

15. (arm)
   5-carboxy-alpha-chromanol + ATP + CoA + H+ + H2O + NAD+ + O2 -> pmet_HMR_6436  (mitochondria)
   Genes: ACAA1 or HSD17B10 or HADHA or ACOX3 or ACOT7 or ACOT8 or ACOT2 or ECHS1 or SLC27A1 or HSD17B4 or BAAT or HADHB or HADH or SLC27A2 or SLC27A3 or AASDH or ACOX1 or ACSF2 or SLC27A4 or ACAA2 or ACSF3 or ACOT4 or ACOT1 or AMACR

16. (arm)
   gamma-tocotrienol + H+ + NADPH + O2 -> pmet_HMR_6441  (cytosol)
   Genes: CYP4F11 or CYP4F22 or CYP4F2 or CYP4F8 or CYP4F3

17. (arm)
   gamma-tocotrienol + H+ + NADPH + O2 -> pmet_HMR_6442  (endoplasmic reticulum)
   Genes: CYP4F11 or CYP4F22 or CYP4F2 or CYP4F8 or CYP4F3

18. (arm)
   13-hydroxy-gamma-tocotrienol + NADPH + O2 -> pmet_HMR_6443  (cytosol)
   Genes: CYP4F11 or CYP4F22 or CYP4F2 or CYP4F8 or CYP4F3

19. (arm)
   13-hydroxy-gamma-tocotrienol + NADPH + O2 -> pmet_HMR_6444  (endoplasmic reticulum)
   Genes: CYP4F11 or CYP4F22 or CYP4F2 or CYP4F8 or CYP4F3

20. (arm)
   9-carboxy-gamma-tocotrienol + ATP + CoA + 3 H+ + H2O + NAD+ + O2 -> pmet_HMR_6450  (mitochondria)
   Genes: ACAA1 or HSD17B10 or HADHA or ACOX3 or ACOT7 or ACOT8 or ACOT2 or ECHS1 or SLC27A1 or HSD17B4 or BAAT or HADHB or HADH or SLC27A2 or SLC27A3 or AASDH or ACOX1 or ACSF2 or SLC27A4 or ACAA2 or ACSF3 or ACOT4 or ACOT1 or AMACR

21. (arm)
   7-carboxy-gamma-tocotrienol + ATP + CoA + 3 H+ + H2O + NAD+ + O2 -> pmet_HMR_6451  (mitochondria)
   Genes: ACAA1 or HSD17B10 or HADHA or ACOX3 or ACOT7 or ACOT8 or DECR1 or ACOT2 or ECHS1 or SLC27A1 or HSD17B4 or BAAT or HADHB or HADH or SLC27A2 or SLC27A3 or AASDH or ACOX1 or ACSF2 or SLC27A4 or ACAA2 or ECI1 or ACSF3 or ACOT4 or ACOT1 or ECI2 or AMACR or DECR2

22. (arm)
   5-carboxy-gamma-chromanol + ATP + CoA + H+ + H2O + NAD+ + O2 -> pmet_HMR_6453  (mitochondria)
   Genes: ACAA1 or HSD17B10 or HADHA or ACOX3 or ACOT7 or ACOT8 or ACOT2 or ECHS1 or SLC27A1 or HSD17B4 or BAAT or HADHB or HADH or SLC27A2 or SLC27A3 or AASDH or ACOX1 or ACSF2 or SLC27A4 or ACAA2 or ACSF3 or ACOT4 or ACOT1 or AMACR

23. (arm)
   gamma-tocopherol + H+ + NADPH + O2 -> pmet_HMR_6464  (cytosol)
   Genes: CYP4F11 or CYP4F22 or CYP4F2 or CYP4F8 or CYP4F3

24. (arm)
   gamma-tocopherol + H+ + NADPH + O2 -> pmet_HMR_6465  (endoplasmic reticulum)
   Genes: CYP4F11 or CYP4F22 or CYP4F2 or CYP4F8 or CYP4F3

25. (arm)
   13-hydroxy-gamma-tocopherol + NADPH + O2 -> pmet_HMR_6466  (cytosol)
   Genes: CYP4F11 or CYP4F22 or CYP4F2 or CYP4F8 or CYP4F3

26. (arm)
   13-hydroxy-gamma-tocopherol + NADPH + O2 -> pmet_HMR_6467  (endoplasmic reticulum)
   Genes: CYP4F11 or CYP4F22 or CYP4F2 or CYP4F8 or CYP4F3

27. (arm)
   9-carboxy-gamma-chromanol + ATP + CoA + H+ + H2O + NAD+ + O2 -> pmet_HMR_6472  (mitochondria)
   Genes: ACAA1 or HSD17B10 or HADHA or ACOX3 or ACOT7 or ACOT8 or ACOT2 or ECHS1 or SLC27A1 or HSD17B4 or BAAT or HADHB or HADH or SLC27A2 or SLC27A3 or AASDH or ACOX1 or ACSF2 or SLC27A4 or ACAA2 or ACSF3 or ACOT4 or ACOT1 or AMACR

28. (arm)
   7-carboxy-gamma-chromanol + ATP + CoA + H+ + H2O + NAD+ + O2 -> pmet_HMR_6473  (mitochondria)
   Genes: ACAA1 or HSD17B10 or HADHA or ACOX3 or ACOT7 or ACOT8 or ACOT2 or ECHS1 or SLC27A1 or HSD17B4 or BAAT or HADHB or HADH or SLC27A2 or SLC27A3 or AASDH or ACOX1 or ACSF2 or SLC27A4 or ACAA2 or ACSF3 or ACOT4 or ACOT1 or AMACR

29. (arm)
   alpha-tocopherol + H+ + NADPH + O2 -> pmet_HMR_6476  (cytosol)
   Genes: CYP4F11 or CYP4F22 or CYP4F2 or CYP4F8 or CYP4F3

30. (arm)
   alpha-tocopherol + H+ + NADPH + O2 -> pmet_HMR_6477  (endoplasmic reticulum)
   Genes: CYP4F11 or CYP4F22 or CYP4F2 or CYP4F8 or CYP4F3

31. (arm)
   13-hydroxy-alpha-tocopherol + NADPH + O2 -> pmet_HMR_6478  (cytosol)
   Genes: CYP4F11 or CYP4F22 or CYP4F2 or CYP4F8 or CYP4F3

32. (arm)
   13-hydroxy-alpha-tocopherol + NADPH + O2 -> pmet_HMR_6479  (endoplasmic reticulum)
   Genes: CYP4F11 or CYP4F22 or CYP4F2 or CYP4F8 or CYP4F3

33. (arm)
   9-carboxy-alpha-chromanol + ATP + CoA + H+ + H2O + NAD+ + O2 -> pmet_HMR_6486  (mitochondria)
   Genes: ACAA1 or HSD17B10 or HADHA or ACOX3 or ACOT7 or ACOT8 or ACOT2 or ECHS1 or SLC27A1 or HSD17B4 or BAAT or HADHB or HADH or SLC27A2 or SLC27A3 or AASDH or ACOX1 or ACSF2 or SLC27A4 or ACAA2 or ACSF3 or ACOT4 or ACOT1 or AMACR

34. (arm)
   gamma-carboxyethyl-hydroxychroman + UDP-glucuronate -> pmet_HMR_6490  (cytosol)
   Genes: UGT2A3 or UGT2B28 or UGT3A1 or UGT3A2 or UGT2B7 or UGT2B15 or UGT2B17 or UGT2B11

35. (arm)
   gamma-CEHC-glucuronide + H2O -> pmet_HMR_6492  (cytosol)
   Genes: KL or GUSB

36. (arm)
   3-carboxy-alpha-chromanol + UDP-glucuronate -> pmet_HMR_6495  (cytosol)
   Genes: UGT2A3 or UGT2B28 or UGT3A1 or UGT3A2 or UGT2B7 or UGT2B15 or UGT2B17 or UGT2B11

37. (arm)
   alpha-CEHC-glucuronide + H2O -> pmet_HMR_6496  (cytosol)
   Genes: KL or GUSB

38. (reversible) (arm)
   gamma-carboxyethyl-hydroxychroman + glucuronate -> pmet_HMR_6492_REV  (cytosol)
   Genes: KL or GUSB